A KEGG organism pathway
Organism: Pelagibacterium halotolerans (Prokaryotes > Bacteria > Alphaproteobacteria > Pelagibacterium) (part 2 of 7)
Projected from a reference pathway through KEGG orthologs, so not all of it need apply to this organism.

## Reaction sequence 9
4. 3-Phospho-D-glycerate <=> 3-Phospho-D-glyceroyl phosphate. ATP + 3-Phospho-D-glycerate <=> ADP + 3-Phospho-D-glyceroyl phosphate (R01512, EC 2.7.2.3). Catalysed by phosphoglycerate kinase: KKY_2471.
5. 3-Phospho-D-glyceroyl phosphate <=> D-Glyceraldehyde 3-phosphate. D-Glyceraldehyde 3-phosphate + Orthophosphate + NAD+ <=> 3-Phospho-D-glyceroyl phosphate + NADH + H+ (R01061, EC 1.2.1.12). Catalysed by glyceraldehyde 3-phosphate dehydrogenase (phosphorylating): KKY_2470.
6. D-Glyceraldehyde 3-phosphate <=> Glycerone phosphate (R01015, EC 5.3.1.1). Catalysed by triosephosphate isomerase (TIM): KKY_1376.
7. Glycerone phosphate + D-Glyceraldehyde 3-phosphate <=> D-Fructose 1,6-bisphosphate. D-Fructose 1,6-bisphosphate <=> Glycerone phosphate + D-Glyceraldehyde 3-phosphate (R01068, EC 4.1.2.13). Catalysed by fructose-bisphosphate aldolase, class I: KKY_2475.
8. D-Fructose 1,6-bisphosphate <=> D-Fructose 6-phosphate. D-Fructose 1,6-bisphosphate + H2O <=> D-Fructose 6-phosphate + Orthophosphate (R00762, EC 3.1.3.11). Catalysed by fructose-1,6-bisphosphatase I: KKY_1691; fructose-1,6-bisphosphatase II / sedoheptulose-1,7-bisphosphatase: KKY_1162.

## Reaction sequence 10
1. Phosphoenolpyruvate + D-Erythrose 4-phosphate <=> 2-Dehydro-3-deoxy-D-arabino-heptonate 7-phosphate. Phosphoenolpyruvate + D-Erythrose 4-phosphate + H2O <=> 2-Dehydro-3-deoxy-D-arabino-heptonate 7-phosphate + Orthophosphate (R01826, EC 2.5.1.54). Catalysed by 3-deoxy-7-phosphoheptulonate synthase: KKY_878.
2. 2-Dehydro-3-deoxy-D-arabino-heptonate 7-phosphate <=> 3-Dehydroquinate. 2-Dehydro-3-deoxy-D-arabino-heptonate 7-phosphate <=> 3-Dehydroquinate + Orthophosphate (R03083, EC 4.2.3.4). Catalysed by 3-dehydroquinate synthase: KKY_2919.
3. 3-Dehydroquinate <=> 3-Dehydroshikimate. 3-Dehydroquinate <=> 3-Dehydroshikimate + H2O (R03084, EC 4.2.1.10). Catalysed by 3-dehydroquinate dehydratase II: KKY_1552, KKY_197, KKY_3778.
4. 3-Dehydroshikimate <=> Shikimate. Shikimate + NADP+ <=> 3-Dehydroshikimate + NADPH + H+ (R02413, EC 1.1.1.25). Catalysed by shikimate dehydrogenase: KKY_3333.
5. Shikimate <=> Shikimate 3-phosphate. ATP + Shikimate <=> ADP + Shikimate 3-phosphate (R02412, EC 2.7.1.71). Catalysed by shikimate kinase: KKY_2918.
6. Shikimate 3-phosphate <=> 5-O-(1-Carboxyvinyl)-3-phosphoshikimate. Phosphoenolpyruvate + Shikimate 3-phosphate <=> Orthophosphate + 5-O-(1-Carboxyvinyl)-3-phosphoshikimate (R03460, EC 2.5.1.19). Catalysed by 3-phosphoshikimate 1-carboxyvinyltransferase: KKY_3473.
7. 5-O-(1-Carboxyvinyl)-3-phosphoshikimate <=> Chorismate. 5-O-(1-Carboxyvinyl)-3-phosphoshikimate <=> Chorismate + Orthophosphate (R01714, EC 4.2.3.5). Catalysed by chorismate synthase: KKY_586.

## Reaction sequence 11
1. D-Fructose 6-phosphate <=> D-Glucosamine 6-phosphate. L-Glutamine + D-Fructose 6-phosphate <=> L-Glutamate + D-Glucosamine 6-phosphate (R00768, EC 2.6.1.16). Catalysed by glutamine---fructose-6-phosphate transaminase (isomerizing): KKY_1432, KKY_2566, KKY_3916, KKY_821.
2. D-Glucosamine 6-phosphate <=> alpha-D-Glucosamine 1-phosphate. alpha-D-Glucosamine 1-phosphate <=> D-Glucosamine 6-phosphate (R02060, EC 5.4.2.10). Catalysed by phosphoglucosamine mutase: KKY_2443.
3. alpha-D-Glucosamine 1-phosphate <=> N-Acetyl-alpha-D-glucosamine 1-phosphate. Acetyl-CoA + alpha-D-Glucosamine 1-phosphate <=> CoA + N-Acetyl-alpha-D-glucosamine 1-phosphate (R05332, EC 2.3.1.157). Catalysed by bifunctional UDP-N-acetylglucosamine pyrophosphorylase / glucosamine-1-phosphate N-acetyltransferase: KKY_1433.
4. N-Acetyl-alpha-D-glucosamine 1-phosphate <=> UDP-N-acetyl-alpha-D-glucosamine. UTP + N-Acetyl-alpha-D-glucosamine 1-phosphate <=> Diphosphate + UDP-N-acetyl-alpha-D-glucosamine (R00416, EC 2.7.7.23). Catalysed by bifunctional UDP-N-acetylglucosamine pyrophosphorylase / glucosamine-1-phosphate N-acetyltransferase: KKY_1433.
5. UDP-N-acetyl-alpha-D-glucosamine <=> UDP-N-acetyl-3-(1-carboxyvinyl)-D-glucosamine. Phosphoenolpyruvate + UDP-N-acetyl-alpha-D-glucosamine <=> UDP-N-acetyl-3-(1-carboxyvinyl)-D-glucosamine + Orthophosphate (R00660, EC 2.5.1.7). Catalysed by UDP-N-acetylglucosamine 1-carboxyvinyltransferase: KKY_399.
6. UDP-N-acetyl-3-(1-carboxyvinyl)-D-glucosamine <=> UDP-N-acetylmuramate. UDP-N-acetylmuramate + NAD+ <=> UDP-N-acetyl-3-(1-carboxyvinyl)-D-glucosamine + NADH + H+ (R03191, EC 1.3.1.98). Catalysed by UDP-N-acetylmuramate dehydrogenase: KKY_1998. Alternatively: UDP-N-acetylmuramate + NADP+ <=> UDP-N-acetyl-3-(1-carboxyvinyl)-D-glucosamine + NADPH + H+ (R03192, EC 1.3.1.98). Catalysed by UDP-N-acetylmuramate dehydrogenase: KKY_1998.

## Reaction sequence 12
1. Chorismate <=> Anthranilate. Chorismate + Ammonia <=> Anthranilate + Pyruvate + H2O (R00985, EC 4.1.3.27). Catalysed by anthranilate synthase component I: KKY_1374; anthranilate synthase component II: KKY_1373. Alternatively: Chorismate + L-Glutamine <=> Anthranilate + Pyruvate + L-Glutamate (R00986, EC 4.1.3.27). Catalysed by anthranilate synthase component I: KKY_1374; anthranilate synthase component II: KKY_1373.
2. Anthranilate <=> N-(5-Phospho-D-ribosyl)anthranilate. N-(5-Phospho-D-ribosyl)anthranilate + Diphosphate <=> Anthranilate + 5-Phospho-alpha-D-ribose 1-diphosphate (R01073, EC 2.4.2.18). Catalysed by anthranilate phosphoribosyltransferase: KKY_1372.
3. N-(5-Phospho-D-ribosyl)anthranilate <=> 1-(2-Carboxyphenylamino)-1-deoxy-D-ribulose 5-phosphate (R03509, EC 5.3.1.24). Catalysed by phosphoribosylanthranilate isomerase: KKY_3488.
4. 1-(2-Carboxyphenylamino)-1-deoxy-D-ribulose 5-phosphate <=> Indoleglycerol phosphate. 1-(2-Carboxyphenylamino)-1-deoxy-D-ribulose 5-phosphate <=> Indoleglycerol phosphate + CO2 + H2O (R03508, EC 4.1.1.48). Catalysed by indole-3-glycerol phosphate synthase: KKY_1371.
5. Indoleglycerol phosphate <=> L-Tryptophan. L-Serine + Indoleglycerol phosphate <=> L-Tryptophan + D-Glyceraldehyde 3-phosphate + H2O (R02722, EC 4.2.1.20). Catalysed by tryptophan synthase alpha chain: KKY_3496; tryptophan synthase beta chain: KKY_3489.

## Reaction sequence 13
1. L-Glutamate <=> N-Acetyl-L-glutamate. Acetyl-CoA + L-Glutamate <=> CoA + N-Acetyl-L-glutamate (R00259, EC 2.3.1.1). Catalysed by glutamate N-acetyltransferase / amino-acid N-acetyltransferase: KKY_2911.
2. N-Acetyl-L-glutamate <=> N-Acetyl-L-glutamate 5-phosphate. ATP + N-Acetyl-L-glutamate <=> ADP + N-Acetyl-L-glutamate 5-phosphate (R02649, EC 2.7.2.8). Catalysed by acetylglutamate kinase: KKY_65.
3. N-Acetyl-L-glutamate 5-phosphate <=> N-Acetyl-L-glutamate 5-semialdehyde. N-Acetyl-L-glutamate 5-semialdehyde + Orthophosphate + NADP+ <=> N-Acetyl-L-glutamate 5-phosphate + NADPH + H+ (R03443, EC 1.2.1.38). Catalysed by N-acetyl-gamma-glutamyl-phosphate reductase: KKY_1159.
4. N-Acetyl-L-glutamate 5-semialdehyde <=> N-Acetylornithine. N-Acetylornithine + 2-Oxoglutarate <=> N-Acetyl-L-glutamate 5-semialdehyde + L-Glutamate (R02283, EC 2.6.1.11). Catalysed by acetylornithine/N-succinyldiaminopimelate aminotransferase: KKY_320.
5. N-Acetylornithine <=> L-Ornithine. N-Acetylornithine + H2O <=> Acetate + L-Ornithine (R00669, EC 3.5.1.16). Catalysed by acetylornithine deacetylase: KKY_227, KKY_3767. Alternatively: N-Acetylornithine + L-Glutamate <=> L-Ornithine + N-Acetyl-L-glutamate (R02282, EC 2.3.1.35). Catalysed by glutamate N-acetyltransferase / amino-acid N-acetyltransferase: KKY_2911.

## Reaction sequence 14
1. Acetyl-CoA + Oxaloacetate <=> Citrate. Reaction R00351 (KKY_1349, KKY_91), as in step 1 of reaction sequence 4.
2. Citrate <=> cis-Aconitate. Reaction R01325 (KKY_3296), as in step 2 of reaction sequence 4.
3. cis-Aconitate <=> Isocitrate. Reaction R01900 (KKY_3296), as in step 2 of reaction sequence 4.
4. Isocitrate <=> Glyoxylate. Isocitrate <=> Succinate + Glyoxylate (R00479, EC 4.1.3.1). Catalysed by isocitrate/methylisocitrate lyase: KKY_3382.
5. Acetyl-CoA + Glyoxylate <=> (S)-Malate. (S)-Malate + CoA <=> Acetyl-CoA + H2O + Glyoxylate (R00472, EC 2.3.3.9). Catalysed by malate synthase: KKY_2232.
6. (S)-Malate <=> Oxaloacetate. Reaction R00342 (KKY_3192), as in step 10 of reaction sequence 4.

## Reaction sequence 15 (genes listed for only part of it)
1. AMP <=> IMP. Reaction R00181. No gene is listed for this step.
2. IMP <=> Inosine. IMP + H2O <=> Inosine + Orthophosphate (R01126, EC 3.1.3.5). Catalysed by 5'/3'-nucleotidase: KKY_1472; 5'-nucleotidase / UDP-sugar diphosphatase: KKY_2253.
3. From the substrate of step 1: AMP <=> Adenosine. AMP + H2O <=> Adenosine + Orthophosphate (R00183, EC 3.1.3.5). Catalysed by 5'/3'-nucleotidase: KKY_1472; 5'-nucleotidase / UDP-sugar diphosphatase: KKY_2253.
4. Adenosine <=> Inosine. Adenosine + H2O <=> Inosine + Ammonia (R01560, EC 3.5.4.4). Catalysed by purine-nucleoside/S-methyl-5'-thioadenosine phosphorylase / adenosine deaminase: KKY_2176.
5. Inosine <=> Hypoxanthine. Inosine + Orthophosphate <=> Hypoxanthine + alpha-D-Ribose 1-phosphate (R01863, EC 2.4.2.1). Catalysed by purine-nucleoside phosphorylase: KKY_24; purine-nucleoside phosphorylase: KKY_3208; purine-nucleoside/S-methyl-5'-thioadenosine phosphorylase / adenosine deaminase: KKY_2176.
6. Hypoxanthine <=> Xanthine. Hypoxanthine + NAD+ + H2O <=> Xanthine + NADH + H+ (R01768, EC 1.17.1.4). Catalysed by xanthine dehydrogenase small subunit: KKY_2237; xanthine dehydrogenase large subunit: KKY_2236.
7. Xanthine <=> Urate. Xanthine + NAD+ + H2O <=> Urate + NADH + H+ (R02103, EC 1.17.1.4). Catalysed by xanthine dehydrogenase small subunit: KKY_2237; xanthine dehydrogenase large subunit: KKY_2236.

## Reaction sequence 16
1. IMP <=> Xanthosine 5'-phosphate. IMP + NAD+ + H2O <=> Xanthosine 5'-phosphate + NADH + H+ (R01130, EC 1.1.1.205). Catalysed by IMP dehydrogenase: KKY_968.
2. Xanthosine 5'-phosphate <=> GMP. ATP + Xanthosine 5'-phosphate + Ammonia <=> AMP + Diphosphate + GMP (R01230, EC 6.3.5.2). Catalysed by GMP synthase (glutamine-hydrolysing): KKY_978. Alternatively: ATP + Xanthosine 5'-phosphate + L-Glutamine + H2O <=> AMP + Diphosphate + GMP + L-Glutamate (R01231, EC 6.3.5.2). Catalysed by GMP synthase (glutamine-hydrolysing): KKY_978.
3. GMP <=> GDP. ATP + GMP <=> ADP + GDP (R00332, EC 2.7.4.8). Catalysed by guanylate kinase: KKY_1019.
4. GDP <=> GTP. ATP + GDP <=> ADP + GTP (R00330, EC 2.7.4.6). Catalysed by nucleoside-diphosphate kinase: KKY_1038.

## Reaction sequence 17
1. UMP <=> UDP. ATP + UMP <=> ADP + UDP (R00158, EC 2.7.4.22). Catalysed by uridylate kinase: KKY_1338.
2. UDP <=> UTP. ATP + UDP <=> ADP + UTP (R00156, EC 2.7.4.6). Catalysed by nucleoside-diphosphate kinase: KKY_1038.
3. UTP <=> CTP. ATP + UTP + Ammonia <=> ADP + Orthophosphate + CTP (R00571, EC 6.3.4.2). Catalysed by CTP synthase: KKY_1378. Alternatively: ATP + UTP + L-Glutamine + H2O <=> ADP + Orthophosphate + CTP + L-Glutamate (R00573, EC 6.3.4.2). Catalysed by CTP synthase: KKY_1378.
4. CTP <=> CDP. ATP + CDP <=> ADP + CTP (R00570, EC 2.7.4.6). Catalysed by nucleoside-diphosphate kinase: KKY_1038.

## Reaction sequence 18
1. L-Aspartate <=> 4-Phospho-L-aspartate. Reaction R00480 (KKY_2898, KKY_3695), as in step 1 of reaction sequence 8.
2. 4-Phospho-L-aspartate <=> L-Aspartate 4-semialdehyde. Reaction R02291 (KKY_3218), as in step 2 of reaction sequence 8.
3. L-Aspartate 4-semialdehyde <=> L-2,4-Diaminobutanoate. L-Glutamate + L-Aspartate 4-semialdehyde <=> 2-Oxoglutarate + L-2,4-Diaminobutanoate (R06977, EC 2.6.1.76). Catalysed by diaminobutyrate-2-oxoglutarate transaminase: KKY_3692; L-2,4-diaminobutyrate transaminase: KKY_241.
4. L-2,4-Diaminobutanoate <=> N(gamma)-Acetyldiaminobutyrate. L-2,4-Diaminobutanoate + Acetyl-CoA <=> N(gamma)-Acetyldiaminobutyrate + CoA (R06978, EC 2.3.1.178). Catalysed by L-2,4-diaminobutyric acid acetyltransferase: KKY_3691.
5. N(gamma)-Acetyldiaminobutyrate <=> Ectoine. N(gamma)-Acetyldiaminobutyrate <=> H2O + Ectoine (R06979, EC 4.2.1.108). Catalysed by L-ectoine synthase: KKY_3693.

## Reaction sequence 19
1. D-Glucuronate <=> D-Fructuronate (R01482, EC 5.3.1.12). Catalysed by glucuronate isomerase: KKY_2612.
2. D-Fructuronate <=> D-Mannonate. D-Mannonate + NAD+ <=> D-Fructuronate + NADH + H+ (R02454, EC 1.1.1.57). Catalysed by fructuronate reductase: KKY_2613.
3. D-Mannonate <=> 2-Dehydro-3-deoxy-D-gluconate. D-Mannonate <=> 2-Dehydro-3-deoxy-D-gluconate + H2O (R05606, EC 4.2.1.8). Catalysed by mannonate dehydratase: KKY_2611.
4. 2-Dehydro-3-deoxy-D-gluconate <=> 2-Dehydro-3-deoxy-6-phospho-D-gluconate. ATP + 2-Dehydro-3-deoxy-D-gluconate <=> ADP + 2-Dehydro-3-deoxy-6-phospho-D-gluconate (R01541, EC 2.7.1.45). Catalysed by 2-dehydro-3-deoxygluconokinase: KKY_300.
5. 2-Dehydro-3-deoxy-6-phospho-D-gluconate <=> Pyruvate + D-Glyceraldehyde 3-phosphate. 2-Dehydro-3-deoxy-6-phospho-D-gluconate <=> D-Glyceraldehyde 3-phosphate + Pyruvate (R05605, EC 4.1.2.14). Catalysed by 2-dehydro-3-deoxyphosphogluconate aldolase / (4S)-4-hydroxy-2-oxoglutarate aldolase: KKY_2730.

## Reaction sequence 20
1. L-Aspartate <=> Iminoaspartate. L-Aspartate + Oxygen <=> Iminoaspartate + Hydrogen peroxide (R00481, EC 1.4.3.16). Catalysed by L-aspartate oxidase: KKY_2728.
2. Iminoaspartate <=> Quinolinate. Quinolinate + 2 H2O + Orthophosphate <=> Iminoaspartate + Glycerone phosphate (R04292, EC 2.5.1.72). Catalysed by quinolinate synthase: KKY_2729.
3. Quinolinate <=> Nicotinate D-ribonucleotide. Nicotinate D-ribonucleotide + Diphosphate + CO2 <=> Quinolinate + 5-Phospho-alpha-D-ribose 1-diphosphate (R03348, EC 2.4.2.19). Catalysed by nicotinate-nucleotide pyrophosphorylase (carboxylating): KKY_900.
4. Nicotinate D-ribonucleotide <=> Deamino-NAD+. ATP + Nicotinate D-ribonucleotide <=> Diphosphate + Deamino-NAD+ (R03005, EC 2.7.7.18). Catalysed by nicotinate-nucleotide adenylyltransferase: KKY_3167.
5. Deamino-NAD+ <=> NAD+. ATP + Deamino-NAD+ + Ammonia <=> AMP + Diphosphate + NAD+ (R00189, EC 6.3.1.5). Catalysed by NAD+ synthase: KKY_882.

## Reaction sequence 21
1. Pantothenate <=> D-4'-Phosphopantothenate. ATP + Pantothenate <=> ADP + D-4'-Phosphopantothenate (R03018, EC 2.7.1.33). Catalysed by type I pantothenate kinase: KKY_3353.
2. D-4'-Phosphopantothenate <=> (R)-4'-Phosphopantothenoyl-L-cysteine. CTP + D-4'-Phosphopantothenate + L-Cysteine <=> CMP + Diphosphate + (R)-4'-Phosphopantothenoyl-L-cysteine (R04231, EC 6.3.2.5). Catalysed by phosphopantothenoylcysteine decarboxylase / phosphopantothenate---cysteine ligase: KKY_3425.
3. (R)-4'-Phosphopantothenoyl-L-cysteine <=> Pantetheine 4'-phosphate. (R)-4'-Phosphopantothenoyl-L-cysteine <=> Pantetheine 4'-phosphate + CO2 (R03269, EC 4.1.1.36). Catalysed by phosphopantothenoylcysteine decarboxylase / phosphopantothenate---cysteine ligase: KKY_3425.
4. Pantetheine 4'-phosphate <=> Dephospho-CoA. ATP + Pantetheine 4'-phosphate <=> Diphosphate + Dephospho-CoA (R03035, EC 2.7.7.3). Catalysed by pantetheine-phosphate adenylyltransferase: KKY_1447.
5. Dephospho-CoA <=> CoA. ATP + Dephospho-CoA <=> ADP + CoA (R00130, EC 2.7.1.24). Catalysed by dephospho-CoA kinase: KKY_3334.

## Reaction sequence 22
1. D-Galactonate <=> 2-Dehydro-3-deoxy-D-galactonate. D-Galactonate <=> 2-Dehydro-3-deoxy-D-galactonate + H2O (R03033, EC 4.2.1.6). Catalysed by galactonate dehydratase: KKY_2578.
2. 2-Dehydro-3-deoxy-D-galactonate <=> 2-Dehydro-3-deoxy-6-phospho-D-galactonate. ATP + 2-Dehydro-3-deoxy-D-galactonate <=> ADP + 2-Dehydro-3-deoxy-6-phospho-D-galactonate (R03387, EC 2.7.1.58). Catalysed by 2-dehydro-3-deoxygalactonokinase: KKY_212.
3. 2-Dehydro-3-deoxy-6-phospho-D-galactonate <=> D-Glyceraldehyde 3-phosphate. 2-Dehydro-3-deoxy-6-phospho-D-galactonate <=> Pyruvate + D-Glyceraldehyde 3-phosphate (R01064, EC 4.1.2.21). Catalysed by 2-dehydro-3-deoxyphosphogalactonate aldolase: KKY_211.
4. D-Glyceraldehyde 3-phosphate <=> 3-Phospho-D-glyceroyl phosphate. Reaction R01061 (KKY_2470), as in step 5 of reaction sequence 9.
5. 3-Phospho-D-glyceroyl phosphate <=> 3-Phospho-D-glycerate. Reaction R01512 (KKY_2471), as in step 4 of reaction sequence 9.

## Reaction sequence 23
1. GTP <=> (8S)-3',8-Cyclo-7,8-dihydroguanosine 5'-triphosphate. GTP + S-Adenosyl-L-methionine + Reduced acceptor <=> (8S)-3',8-Cyclo-7,8-dihydroguanosine 5'-triphosphate + 5'-Deoxyadenosine + L-Methionine + Acceptor (R09394, EC 4.1.99.22). Catalysed by GTP 3',8-cyclase: KKY_874.
2. (8S)-3',8-Cyclo-7,8-dihydroguanosine 5'-triphosphate <=> Precursor Z. (8S)-3',8-Cyclo-7,8-dihydroguanosine 5'-triphosphate + H2O <=> Precursor Z + Diphosphate (R11372, EC 4.6.1.17). Catalysed by cyclic pyranopterin monophosphate synthase: KKY_1370.
3. Precursor Z <=> Molybdopterin. Precursor Z + 2 Thiocarboxy-[sulfur-carrier protein] <=> Molybdopterin + 2 Sulfur-carrier protein (R09395, EC 2.8.1.12). Catalysed by molybdopterin synthase catalytic subunit: KKY_2164.
4. Molybdopterin <=> Adenylated molybdopterin. ATP + Molybdopterin <=> Diphosphate + Adenylated molybdopterin (R09726, EC 2.7.7.75). Catalysed by molybdopterin adenylyltransferase: KKY_531.
5. Adenylated molybdopterin <=> Molybdoenzyme molybdenum cofactor. Adenylated molybdopterin + Molybdate <=> Molybdoenzyme molybdenum cofactor + AMP + H2O (R09735, EC 2.10.1.1). Catalysed by molybdopterin molybdotransferase: KKY_1369.

## Reaction sequence 24
1. IMP <=> N6-(1,2-Dicarboxyethyl)-AMP. GTP + IMP + L-Aspartate <=> GDP + Orthophosphate + N6-(1,2-Dicarboxyethyl)-AMP (R01135, EC 6.3.4.4). Catalysed by adenylosuccinate synthase: KKY_2430.
2. N6-(1,2-Dicarboxyethyl)-AMP <=> AMP. N6-(1,2-Dicarboxyethyl)-AMP <=> Fumarate + AMP (R01083, EC 4.3.2.2). Catalysed by adenylosuccinate lyase: KKY_1811.
3. AMP <=> ADP. ATP + AMP <=> 2 ADP (R00127, EC 2.7.4.3). Catalysed by adenylate kinase: KKY_1650.
4. ADP <=> ATP. ATP + NDP <=> ADP + Nucleoside triphosphate (R00331, EC 2.7.4.6). Catalysed by nucleoside-diphosphate kinase: KKY_1038.

## Reaction sequence 25
1. Glycine + Lipoylprotein <=> [Protein]-S8-aminomethyldihydrolipoyllysine + CO2 (R03425, EC 1.4.4.2). Catalysed by glycine cleavage system P protein (glycine dehydrogenase) subunit 1: KKY_512; glycine cleavage system P protein (glycine dehydrogenase) subunit 2: KKY_513.
2. [Protein]-S8-aminomethyldihydrolipoyllysine + Tetrahydrofolate <=> Dihydrolipoylprotein + 5,10-Methylenetetrahydrofolate + Ammonia (R04125, EC 2.1.2.10). Catalysed by glycine cleavage system T protein (aminomethyltransferase): KKY_510.
3. Dihydrolipoylprotein <=> Lipoylprotein. Dihydrolipoylprotein + NAD+ <=> Lipoylprotein + NADH + H+ (R03815, EC 1.8.1.4). Catalysed by dihydrolipoyl dehydrogenase: KKY_1387, KKY_3186.
4. From the substrate of step 2: Glycine + Tetrahydrofolate <=> Ammonia + 5,10-Methylenetetrahydrofolate. Glycine + Tetrahydrofolate + NAD+ <=> 5,10-Methylenetetrahydrofolate + Ammonia + CO2 + NADH + H+ (R01221, EC 1.4.1.27). Catalysed by glycine cleavage system P protein (glycine dehydrogenase) subunit 1: KKY_512; glycine cleavage system P protein (glycine dehydrogenase) subunit 2: KKY_513; dihydrolipoyl dehydrogenase: KKY_1387, KKY_3186; glycine cleavage system T protein (aminomethyltransferase): KKY_510; glycine cleavage system H protein: KKY_511.

## Reaction sequence 26
1. 3-Methyl-2-oxobutanoic acid + Acetyl-CoA <=> alpha-Isopropylmalate. alpha-Isopropylmalate + CoA <=> Acetyl-CoA + 3-Methyl-2-oxobutanoic acid + H2O (R01213, EC 2.3.3.13). Catalysed by 2-isopropylmalate synthase: KKY_1921, KKY_893.
2. alpha-Isopropylmalate => (2R,3S)-3-Isopropylmalate. alpha-Isopropylmalate <=> 2-Isopropylmaleate + H2O (R03968, EC 4.2.1.33). Catalysed by 3-isopropylmalate/(R)-2-methylmalate dehydratase large subunit: KKY_3252; 3-isopropylmalate/(R)-2-methylmalate dehydratase small subunit: KKY_3209. Then: (2R,3S)-3-Isopropylmalate <=> 2-Isopropylmaleate + H2O (R04001, EC 4.2.1.33). Catalysed by 3-isopropylmalate/(R)-2-methylmalate dehydratase large subunit: KKY_3252; 3-isopropylmalate/(R)-2-methylmalate dehydratase small subunit: KKY_3209.
3. (2R,3S)-3-Isopropylmalate <=> 4-Methyl-2-oxopentanoate. (2R,3S)-3-Isopropylmalate + NAD+ <=> (2S)-2-Isopropyl-3-oxosuccinate + NADH + H+ (R04426, EC 1.1.1.85). Catalysed by 3-isopropylmalate dehydrogenase: KKY_1359, KKY_3211. Then: 4-Methyl-2-oxopentanoate + CO2 <=> (2S)-2-Isopropyl-3-oxosuccinate (R01652). Non-enzymatic.

## Reaction sequence 27 (genes listed for only part of it)
1. Acetyl-CoA <=> Malonyl-CoA. ATP + Acetyl-CoA + HCO3- <=> ADP + Orthophosphate + Malonyl-CoA (R00742, EC 6.4.1.2). Catalysed by acetyl-CoA carboxylase, biotin carboxylase subunit: KKY_1554; acetyl-CoA carboxylase carboxyl transferase subunit alpha: KKY_2915; acetyl-CoA carboxylase carboxyl transferase subunit beta: KKY_3497; acetyl-CoA carboxylase biotin carboxyl carrier protein: KKY_1553.
2. Malonyl-CoA <=> Malonyl-[acyl-carrier protein]. Malonyl-CoA + Acyl-carrier protein <=> CoA + Malonyl-[acyl-carrier protein] (R01626, EC 2.3.1.39). Catalysed by [acyl-carrier-protein] S-malonyltransferase: KKY_1013.
3. From the substrate of step 1: Acetyl-CoA <=> Acetyl-[acyl-carrier protein]. Reaction R01624. No gene is listed for this step.
4. Acetyl-[acyl-carrier protein] + Malonyl-[acyl-carrier protein] <=> Acetoacetyl-[acp]. Reaction R04355 (KKY_3430, KKY_1016, KKY_1839), as in step 1 of reaction sequence 1.
  Alternative to steps 3-4: Acetyl-CoA + Malonyl-[acyl-carrier protein] <=> Acetoacetyl-[acp]. Acetyl-CoA + Malonyl-[acyl-carrier protein] <=> Acetoacetyl-[acp] + CoA + CO2 (R10707, EC 2.3.1.180). Catalysed by 3-oxoacyl-[acyl-carrier-protein] synthase III: KKY_1134.

## Reaction sequence 28 (genes listed for only part of it)
1. D-Glucose 1-phosphate <=> UDP-glucose. UTP + D-Glucose 1-phosphate <=> Diphosphate + UDP-glucose (R00289, EC 2.7.7.9). Catalysed by UTP--glucose-1-phosphate uridylyltransferase: KKY_2717.
2. UDP-glucose <=> Amylose. Reaction R00292. No gene is listed for this step.
3. From the substrate of step 1: D-Glucose 1-phosphate <=> ADP-glucose. ATP + D-Glucose 1-phosphate <=> Diphosphate + ADP-glucose (R00948, EC 2.7.7.27). Catalysed by glucose-1-phosphate adenylyltransferase: KKY_2046.
4. ADP-glucose <=> Amylose. ADP-glucose + Amylose <=> ADP + Amylose (R02421, EC 2.4.1.21). Catalysed by starch synthase: KKY_2045.
5. Amylose <=> Starch (R02110, EC 2.4.1.18). Catalysed by 1,4-alpha-glucan branching enzyme: KKY_2047.

## Reaction sequence 29
1. Octanoyl-[acp] <=> [Lipoyl-carrier protein E2]-N6-octanoyl-L-lysine. Octanoyl-[acp] + Lipoyl-carrier protein E2 <=> [Lipoyl-carrier protein E2]-N6-octanoyl-L-lysine + Acyl-carrier protein (R12427, EC 2.3.1.181). Catalysed by lipoyl(octanoyl) transferase: KKY_1633.
2. [Lipoyl-carrier protein E2]-N6-octanoyl-L-lysine <=> Enzyme N6-(dihydrolipoyl)lysine. [Lipoyl-carrier protein E2]-N6-octanoyl-L-lysine + [Fe-S] cluster scaffold protein carrying a [4Fe-4S]2+ cluster + 2 S-Adenosyl-L-methionine + 2 Reduced [2Fe-2S] ferredoxin + 8 H+ <=> Enzyme N6-(dihydrolipoyl)lysine + [Fe-S] cluster scaffold protein + 2 Hydrogen sulfide + 4 Fe2+ + 2 L-Methionine + 2 5'-Deoxyadenosine + 2 Oxidized [2Fe-2S] ferredoxin (R12423, EC 2.8.1.8). Catalysed by lipoyl synthase: KKY_1389.
3. From the substrate of step 1: Octanoyl-[acp] <=> [Glycine cleavage system H]-N6-octanoyl-L-lysine. Octanoyl-[acp] + Glycine cleavage system H <=> [Glycine cleavage system H]-N6-octanoyl-L-lysine + Acyl-carrier protein (R12428, EC 2.3.1.181). Catalysed by lipoyl(octanoyl) transferase: KKY_1633.
4. [Glycine cleavage system H]-N6-octanoyl-L-lysine <=> Dihydrolipoylprotein. [Glycine cleavage system H]-N6-octanoyl-L-lysine + [Fe-S] cluster scaffold protein carrying a [4Fe-4S]2+ cluster + 2 S-Adenosyl-L-methionine + 2 Reduced [2Fe-2S] ferredoxin + 8 H+ <=> Dihydrolipoylprotein + [Fe-S] cluster scaffold protein + 2 Hydrogen sulfide + 4 Fe2+ + 2 L-Methionine + 2 5'-Deoxyadenosine + 2 Oxidized [2Fe-2S] ferredoxin (R12424, EC 2.8.1.8). Catalysed by lipoyl synthase: KKY_1389.

## Reaction sequence 30
1. GMP <=> Guanosine. GMP + H2O <=> Guanosine + Orthophosphate (R01227, EC 3.1.3.5). Catalysed by 5'/3'-nucleotidase: KKY_1472; 5'-nucleotidase / UDP-sugar diphosphatase: KKY_2253.
2. Guanosine <=> Guanine. Guanosine + Orthophosphate <=> Guanine + alpha-D-Ribose 1-phosphate (R02147, EC 2.4.2.1). Catalysed by purine-nucleoside phosphorylase: KKY_24; purine-nucleoside phosphorylase: KKY_3208; purine-nucleoside/S-methyl-5'-thioadenosine phosphorylase / adenosine deaminase: KKY_2176.
3. Guanine <=> Xanthine. Guanine + H2O <=> Xanthine + Ammonia (R01676, EC 3.5.4.3). Catalysed by guanine deaminase: KKY_2233.
4. Xanthine <=> Urate. Reaction R02103 (KKY_2237, KKY_2236), as in step 7 of reaction sequence 15.

## Reaction sequence 31
1. 3-Phospho-D-glycerate <=> 3-Phosphonooxypyruvate. 3-Phospho-D-glycerate + NAD+ <=> 3-Phosphonooxypyruvate + NADH + H+ (R01513, EC 1.1.1.95). Catalysed by D-3-phosphoglycerate dehydrogenase / 2-oxoglutarate reductase: KKY_2432.
2. 3-Phosphonooxypyruvate <=> O-Phospho-L-serine. O-Phospho-L-serine + 2-Oxoglutarate <=> 3-Phosphonooxypyruvate + L-Glutamate (R04173, EC 2.6.1.52). Catalysed by phosphoserine aminotransferase: KKY_2434.
3. O-Phospho-L-serine <=> L-Serine. O-Phospho-L-serine + H2O <=> L-Serine + Orthophosphate (R00582, EC 3.1.3.3). Catalysed by phosphoserine phosphatase: KKY_1946.

## Reaction sequence 32
1. L-Glutamate <=> L-Glutamyl 5-phosphate. ATP + L-Glutamate <=> ADP + L-Glutamyl 5-phosphate (R00239, EC 2.7.2.11). Catalysed by glutamate 5-kinase: KKY_3165.
2. L-Glutamyl 5-phosphate <=> L-Glutamate 5-semialdehyde. L-Glutamate 5-semialdehyde + Orthophosphate + NADP+ <=> L-Glutamyl 5-phosphate + NADPH + H+ (R03313, EC 1.2.1.41). Catalysed by glutamate-5-semialdehyde dehydrogenase: KKY_3166.
3. L-Glutamate 5-semialdehyde <=> (S)-1-Pyrroline-5-carboxylate. L-Glutamate 5-semialdehyde <=> (S)-1-Pyrroline-5-carboxylate + H2O (R03314). Non-enzymatic.
4. (S)-1-Pyrroline-5-carboxylate <=> L-Proline. L-Proline + NADP+ <=> (S)-1-Pyrroline-5-carboxylate + NADPH + H+ (R01251, EC 1.5.1.2). Catalysed by pyrroline-5-carboxylate reductase: KKY_115, KKY_2170.

## Reaction sequence 33
1. Propanoyl-CoA <=> (S)-Methylmalonyl-CoA. ATP + Propanoyl-CoA + HCO3- <=> ADP + Orthophosphate + (S)-Methylmalonyl-CoA (R01859, EC 6.4.1.3). Catalysed by propionyl-CoA carboxylase alpha subunit: KKY_2213; propionyl-CoA carboxylase beta subunit: KKY_2214.
2. (S)-Methylmalonyl-CoA <=> (R)-Methylmalonyl-CoA. (R)-Methylmalonyl-CoA <=> (S)-Methylmalonyl-CoA (R02765, EC 5.1.99.1). Catalysed by methylmalonyl-CoA/ethylmalonyl-CoA epimerase: KKY_2211.
3. (R)-Methylmalonyl-CoA <=> Succinyl-CoA (R00833, EC 5.4.99.2). Catalysed by methylmalonyl-CoA mutase: KKY_2212.

## Reaction sequence 34
1. Nitrate <=> Nitrite. Nitrite + Acceptor + H2O <=> Nitrate + Reduced acceptor (R00798, EC 1.7.99.-). Catalysed by assimilatory nitrate reductase catalytic subunit: KKY_2327.
2. Nitrite <=> Ammonia. Ammonia + 3 NAD+ + 2 H2O <=> Nitrite + 3 NADH + 3 H+ (R00787, EC 1.7.1.4). Catalysed by nitrite reductase [NAD(P)H] small subunit: KKY_2328; nitrite reductase [NAD(P)H] large subunit: KKY_2329. Alternatively: Ammonia + 3 NADP+ + 2 H2O <=> Nitrite + 3 NADPH + 3 H+ (R00789, EC 1.7.1.4). Catalysed by nitrite reductase [NAD(P)H] small subunit: KKY_2328; nitrite reductase [NAD(P)H] large subunit: KKY_2329.

## Reaction sequence 35
1. Carbamoyl phosphate + L-Ornithine <=> L-Citrulline. Carbamoyl phosphate + L-Ornithine <=> Orthophosphate + L-Citrulline (R01398, EC 2.1.3.3). Catalysed by ornithine carbamoyltransferase: KKY_321.
2. L-Citrulline + L-Aspartate <=> N-(L-Arginino)succinate. ATP + L-Citrulline + L-Aspartate <=> AMP + Diphosphate + N-(L-Arginino)succinate (R01954, EC 6.3.4.5). Catalysed by argininosuccinate synthase: KKY_3264.
3. N-(L-Arginino)succinate <=> L-Arginine + Fumarate. N-(L-Arginino)succinate <=> Fumarate + L-Arginine (R01086, EC 4.3.2.1). Catalysed by argininosuccinate lyase: KKY_182, KKY_2985.

## Reaction sequence 36
1. L-Serine <=> O-Acetyl-L-serine. L-Serine + Acetyl-CoA <=> O-Acetyl-L-serine + CoA (R00586, EC 2.3.1.30). Catalysed by serine O-acetyltransferase: KKY_1780.
2. O-Acetyl-L-serine + Hydrogen sulfide <=> L-Cysteine. O-Acetyl-L-serine + Hydrogen sulfide <=> L-Cysteine + Acetate (R00897, EC 2.5.1.47). Catalysed by cysteine synthase: KKY_1292, KKY_832.

## Reaction sequence 37
1. L-Arginine <=> L-Ornithine. L-Arginine + H2O <=> L-Ornithine + Urea (R00551, EC 3.5.3.1). Catalysed by arginase: KKY_1454.
2. L-Ornithine <=> Putrescine. L-Ornithine <=> Putrescine + CO2 (R00670, EC 4.1.1.17). Catalysed by ornithine decarboxylase: KKY_1644.

## Reaction sequence 38
1. L-Glutamate <=> gamma-L-Glutamyl-L-cysteine. ATP + L-Glutamate + L-Cysteine <=> ADP + Orthophosphate + gamma-L-Glutamyl-L-cysteine (R00894, EC 6.3.2.2). Catalysed by glutamate---cysteine ligase: KKY_487.
2. gamma-L-Glutamyl-L-cysteine <=> Glutathione. ATP + gamma-L-Glutamyl-L-cysteine + Glycine <=> ADP + Orthophosphate + Glutathione (R00497, EC 6.3.2.3). Catalysed by glutathione synthase: KKY_3373.

## Reaction sequence 39
1. (S)-Malate <=> Pyruvate + CO2. (S)-Malate + NADP+ <=> Pyruvate + CO2 + NADPH + H+ (R00216, EC 1.1.1.40). Catalysed by malate dehydrogenase (oxaloacetate-decarboxylating)(NADP+): KKY_1579.
2. Pyruvate <=> Phosphoenolpyruvate. ATP + Pyruvate + Orthophosphate <=> AMP + Phosphoenolpyruvate + Diphosphate (R00206, EC 2.7.9.1). Catalysed by pyruvate, orthophosphate dikinase: KKY_556.

## Reaction sequence 40
1. L-Proline <=> (S)-1-Pyrroline-5-carboxylate. L-Proline + Quinone <=> (S)-1-Pyrroline-5-carboxylate + Hydroquinone (R01253, EC 1.5.5.2). Catalysed by RHH-type transcriptional regulator, proline utilization regulon repressor / proline dehydrogenase / delta 1-pyrroline-5-carboxylate dehydrogenase: KKY_562.
2. (S)-1-Pyrroline-5-carboxylate <=> L-Glutamate 5-semialdehyde. L-Glutamate 5-semialdehyde <=> (S)-1-Pyrroline-5-carboxylate + H2O (R03314). Non-enzymatic.
3. L-Glutamate 5-semialdehyde <=> L-Glutamate. L-Glutamate 5-semialdehyde + NADP+ + H2O <=> L-Glutamate + NADPH + H+ (R13148, EC 1.2.1.88). Catalysed by RHH-type transcriptional regulator, proline utilization regulon repressor / proline dehydrogenase / delta 1-pyrroline-5-carboxylate dehydrogenase: KKY_562.

## Reaction sequence 41
1. UDP-glucose <=> UDP-glucuronate. UDP-glucose + H2O + 2 NAD+ <=> UDP-glucuronate + 2 NADH + 2 H+ (R00286, EC 1.1.1.22). Catalysed by UDPglucose 6-dehydrogenase: KKY_3139.
2. UDP-glucuronate <=> UDP-D-galacturonate (R01385, EC 5.1.3.6). Catalysed by UDP-glucuronate 4-epimerase: KKY_3138.

## Reaction sequence 42
1. Palmitoyl-CoA <=> trans-Hexadec-2-enoyl-CoA. Palmitoyl-CoA + FAD <=> trans-Hexadec-2-enoyl-CoA + FADH2 (R01279, EC 1.3.99.-). Catalysed by acyl-CoA dehydrogenase: KKY_2526.
2. trans-Hexadec-2-enoyl-CoA <=> (S)-3-Hydroxyhexadecanoyl-CoA. (S)-3-Hydroxyhexadecanoyl-CoA <=> trans-Hexadec-2-enoyl-CoA + H2O (R04738, EC 4.2.1.17). Catalysed by 3-hydroxyacyl-CoA dehydrogenase / enoyl-CoA hydratase / 3-hydroxybutyryl-CoA epimerase: KKY_2525.
3. (S)-3-Hydroxyhexadecanoyl-CoA <=> 3-Oxopalmitoyl-CoA. (S)-3-Hydroxyhexadecanoyl-CoA + NAD+ <=> 3-Oxopalmitoyl-CoA + NADH + H+ (R04737, EC 1.1.1.35). Catalysed by 3-hydroxyacyl-CoA dehydrogenase / enoyl-CoA hydratase / 3-hydroxybutyryl-CoA epimerase: KKY_2525.

The pathway described above: Metabolic pathways - Pelagibacterium halotolerans
KEGG pathway phl01100
